A KEGG organism pathway
Organism: Micromonospora sp. FIMYZ51 (Prokaryotes > Bacteria > Actinomycetota > Micromonospora)
Projected from a reference pathway through KEGG orthologs, so not all of it need apply to this organism.
Only part of this genome's gene assignments is listed here.

Reaction sequence 1:
1. Nitrate <=> Nitrite. Nitrite + Acceptor + H2O <=> Nitrate + Reduced acceptor (R00798, EC 1.7.99.-). Catalysed by assimilatory nitrate reductase catalytic subunit: QQG74_27745.
2. Nitrite => Ammonia. Ammonia + 3 NAD+ + 2 H2O <=> Nitrite + 3 NADH + 3 H+ (R00787, EC 1.7.1.15). Catalysed by nitrite reductase (NADH) large subunit: nirB (QQG74_27755); nitrite reductase (NADH) small subunit: nirD (QQG74_27760).

Further reactions:
- L-Glutamate <=> Ammonia. L-Glutamate + NADP+ + H2O <=> 2-Oxoglutarate + Ammonia + NADPH + H+ (R00248, EC 1.4.1.13, 1.4.1.4). Catalysed by glutamate dehydrogenase (NADP+): gdhA (QQG74_18660); glutamate synthase (NADPH) large chain: gltB (QQG74_23200).
- L-Glutamine => L-Glutamate. 2 L-Glutamate + NADP+ <=> L-Glutamine + 2-Oxoglutarate + NADPH + H+ (R00114, EC 1.4.1.13). Catalysed by glutamate synthase (NADPH) large chain: gltB.
- CO2 => HCO3-. HCO3- + H+ <=> CO2 + H2O (R10092, EC 4.2.1.1). Catalysed by carbonic anhydrase: QQG74_24560.

This pathway is Nitrogen metabolism - Micromonospora sp. FIMYZ51.
KEGG pathway micf00910
Class: Metabolism > Energy metabolism

The biological process of the nitrogen cycle is a complex interplay among different microorganisms catalyzing different reactions, where nitrogen is found in various oxidation states ranging from +5 in nitrate to -3 in ammonia. The core nitrogen cycle involves four reduction pathways and two oxidation pathways. Nitrogen fixation is the process of reducing atmospheric molecular nitrogen to ammonia, a biologically useful reduced form incorporated into amino acids and other vital compounds. The ability of fixing atmospheric nitrogen by the nitrogenase enzyme complex is present in restricted prokaryotes (diazotrophs). The other reduction pathways are assimilatory nitrate reduction and dissimilatory nitrate reduction both for conversion to ammonia, and denitrification. Denitrification is a respiration in which nitrate or nitrite is reduced as a terminal electron acceptor under low oxygen or anoxic conditions, producing gaseous nitrogen compounds (N2, NO and N2O) to the atmosphere. The two oxidation pathways are nitrification and anaerobic ammonium oxidation (anammox). Nitrification is the oxidation of ammonia (NH3) with oxygen into nitrite followed by the oxidation of nitrite into nitrate. The first step is performed by ammonia-oxidizing microorganisms (e.g., Nitrosomonas and Nitrosococcus) and the second step by nitrite-oxidizing microorganisms (e.g., Nitrobacter). Anammox is a biochemical process of oxidizing ammonium (NH4+) into dinitrogen gas (N2) using nitrite as an electron acceptor. It occurs in the anammoxosome, a membrane bound compartment inside the cytoplasm, of anammox bacteria (e.g., Planctomycetes).
